Exchange/demand reaction in Streptococcus agalactiae FSL S3 026
Subsystem of AGORA2 Streptococcus agalactiae FSL S3 026, a genome-scale metabolic model of Streptococcus agalactiae FSL S3 026, version 2.01. It holds 481 reactions and 122 genes.

- ATP + H2O => ADP + H+ + phosphate in the cytosol. Demand for ATP, Cytosolic, no gene assigned.
- => DNA replication in the cytosol. DNA replication, encoded by SAG0012_RS0104005 and unknown gene and SAG0012_RS0109045 and SAG0012_RS0107385 and SAG0012_RS0110570 and (SAG0012_RS0102370 or SAG0012_RS0111735) and SAG0012_RS0108950 and (WP_000609586.1 or WP_000807039.1 or WP_001147541.1 or SAG0012_RS0104845) and SAG0012_RS0100830 and (SAG0012_RS0108955 or WP_000221690.1) and SAG0012_RS0104960 and SAG0012_RS0108825 and SAG0012_RS0102235 and unknown gene and SAG0012_RS0109155 and (gyrA [WP_001152981.1] or SAG0012_RS0103695) and SAG0012_RS0100835 and SAG0012_RS0101465 and (WP_000246611.1 or SAG0012_RS0107660) and (WP_000734869.1 or WP_000196870.1 or SAG0012_RS0105785) and (QOR44_RS03030 [WP_001106189.1] or WP_000134199.1 or SAG0012_RS0104665) and (dnaA [WP_000138202.1] or SAG0012_RS0104965) and SAG0012_RS0110120.
- => Protein biosynthesis in the cytosol. Protein biosynthesis, encoded by SAG0012_RS0111145 and SAG0012_RS0106490 and SAG0012_RS0103405 and SAG0012_RS0106530 and SAG0012_RS0103380 and (SAG0012_RS0107380 or fmt [WP_000163893.1]) and SAG0012_RS0105075 and SAG0012_RS0109250 and SAG0012_RS0109365 and SAG0012_RS0110665 and SAG0012_RS0103130 and SAG0012_RS0106520 and SAG0012_RS0106565 and SAG0012_RS0108600 and SAG0012_RS0106575 and SAG0012_RS0111220 and SAG0012_RS0103910 and SAG0012_RS0106610 and SAG0012_RS0106570 and SAG0012_RS0106585 and SAG0012_RS0106495 and SAG0012_RS0105020 and SAG0012_RS0102505 and SAG0012_RS0110090 and SAG0012_RS0110745 and unknown gene and SAG0012_RS0109115 and SAG0012_RS0103140 and SAG0012_RS0106540 and SAG0012_RS0111000 and SAG0012_RS0102510 and SAG0012_RS0104840 and SAG0012_RS0111355 and SAG0012_RS0107965 and SAG0012_RS0101935 and SAG0012_RS0108610 and SAG0012_RS0106500 and unknown gene and SAG0012_RS0104900 and SAG0012_RS0102480 and SAG0012_RS0111360 and SAG0012_RS0101360 and SAG0012_RS0106580 and SAG0012_RS0102500 and SAG0012_RS0105775 and SAG0012_RS0106525 and SAG0012_RS0106505 and SAG0012_RS0104265 and SAG0012_RS0109480 and SAG0012_RS0109980 and SAG0012_RS0109485 and SAG0012_RS0110230 and SAG0012_RS0102645 and SAG0012_RS0110755 and SAG0012_RS0103900 and SAG0012_RS0106625 and SAG0012_RS0106545 and unknown gene and SAG0012_RS0103445 and SAG0012_RS0101355 and SAG0012_RS0103645 and SAG0012_RS0106535 and SAG0012_RS0105210 and SAG0012_RS0106555 and SAG0012_RS0109265 and (SAG0012_RS0109560 or SAG0012_RS0106560) and SAG0012_RS0104195 and SAG0012_RS0106510 and SAG0012_RS0106515 and SAG0012_RS0106615 and SAG0012_RS0108605 and SAG0012_RS0103440 and SAG0012_RS0106110 and SAG0012_RS0106590 and SAG0012_RS0100785 and SAG0012_RS0106550 and SAG0012_RS0104850.
- => RNA transcription in the cytosol. RNA transcription, encoded by SAG0012_RS0106620 and (WP_000754611.1 or SAG0012_RS0100470) and SAG0012_RS0107225 and SAG0012_RS0107230 and (rpoD [WP_000818341.1] or SAG0012_RS0105790) and SAG0012_RS0106780 and unknown genes and SAG0012_RS0109175 and SAG0012_RS0104165 and SAG0012_RS0109160 and SAG0012_RS0104100 and SAG0012_RS0109180.
Boundary reactions, cytosol, leaves the system: 5-deoxyribose; 5-Methylthio-D-ribose; Hydroquinone; Sodium; Biotin; 5-Deoxyadenosine; teichuronic acid (GlcA + GalNac, 45 repeating unit).
Boundary reactions, cytosol, both ways: 4,5-dihydroxy-2,3-pentanedione; Produced biomass; Peptidoglycan polymer (n-1 subunits); Sulfur.
Boundary reactions, extracellular space, both ways: 1-hydroxy S-ibuprofen; 1-hydroxy S-ibuprofen-glucuronide; 1-OH-midazolam-glucuronide; 1-OH-midazolam; meso-2,6-Diaminoheptanedioate; 2-hydroxy-atorvastatin-acid / ortho-hydroxy-atorvastatin acid; 2-hydroxy-atorvastatin-acyl-glucuronide; 2-hydroxy-atorvastatin-lactone / ortho-hydroxy-atorvastatin lactone; 2-hydroxy-atorvastatin-lactone-glucuronide; 2-hydroxy-S-ibuprofen; 2-hydroxy S-ibuprofen-glucuronide; 2-Hydroxycarbamazepine; 2-Hydroxy Carbamazepine Glucuronide; 2-Hydroxymetronidazole; 2-Hydroxymetronidazole Glucuronide; 3-hydroxy S-ibuprofen; 3-hydroxy S-ibuprofen-glucuronide; 3-methoxy-acetaminophen; 3-Hydroxycarbamazepine; 3-Hydroxy Carbamazepine Glucuronide; 3-Hydroxydesloratadine; 3-Hydroxydesloratadine Glucuronide; 3-Hydroxy N-Desethylamiodarone (3-Hydroxy_MDEA) (M8); 3-Hydroxy N-Desethylamiodarone Glucuronide (3-Hydroxy_MDEA_Glc) (M15); 3-Hydroxymorphinan; 3-Hydroxymorphinan O-Glucuronide; 4-Amino-5-hydroxymethyl-2-methylpyrimidine; 4-Dehydroxytempol; 4-Dehydroxytempol 1-O-Glucuronide; 4-OH-midazolam-glucuronide; 4-Hydroxydiclofenac; 4-Hydroxydiclofenac Glucuronide; 4-Hydroxybenzyl Ketoprofen; 4-Hydroxybenzyl Ketoprofen Glucuronide; 4-Hydroxy Levamisole (M1); 4-Hydroxy Levamisole Glucuronide; 4-Hydroxymethamphetamine; 4-Hydroxymethamphetamine Glucuronide; 4-Hydroxypropanolol; 4-Hydroxypropranolol Glucuronide; 4-Hydroxytriazolam; 4-Hydroxy Triazolam Glucuronide; 4-Hydroxyvoriconazole; 4-Hydroxyvoriconazole Glucuronide; 4-OH-midazolam; 5-Hydroxy-Sulfapyridine; 5-Hydroxy-Sulfapyridine-O-Glucuronide; 5-hydroxy-fluvastatin; 5-hydroxy-fluvastatin-glucuronide; 6-beta-OH-gliclazide; 6-beta-OH-gliclazide-glucuronide; 6-hydroxy-fluvastatin; 6-hydroxy-fluvastatin-glucuronide; 7-Aminoclonazepam; 7-beta-OH-gliclazide; 7-beta-OH-gliclazide-glucuronide; 7-hydroxy-Efavirenz; 7-hydroxy-Efavirenz Glucuronide; 8,14-Dihydroxyefavirenz; 8,14-Dihydroxyefavirenz Glucuronide; 8-hydroxy-Efavirenz; 8-hydroxy-Efavirenz Glucuronide; chenodeoxycholate; N-Hydroxylated Phenacetin; N-Hydroxylated Phenacetin Glucuronide; R-6-Hydroxywarfarin; R-6-Hydroxywarfarin Glucuronate; R-7-Hydroxywarfarin; R-7-Hydroxy Warfarin Glucuronate; R-8-Hydroxywarfarin; R-8-Hydroxywarfarin Glucuronate; S-4-Hydroxywarfarin; S-4-Hydroxywarfarin Glucuronate; S-6-Hydroxywarfarin; S-6-Hydroxywarfarin Glucuronate; Acetate; Acetyl 4-Aminobenzoylglycine; Acetyl 4-Aminobenzoylglycine Glucuronide; Acetaldehyde; N-acetyl-D-glucosamine; acetaminophen/ paracetamol; Acetaminophen Glucuronide; Acetaminophen glucuronide; N-acetylneuraminate; (R)-Acetoin; Adenine; Adenosylcobalamin; L-alanine; L-alanyl-L-aspartate; L-alanyl-L-glutamine; L-alanyl-L-glutamate; L-alanylglycine; L-alanyl-L-histidine; L-alanyl-L-leucine; L-alanyl-L-threonine; 4-Hydroxyalprazolam; 4-Hydroxyalprazolam Glucuronide; Alpha-Hydroxyalprazolam; Alpha-Hydroxyalprazolam Glucuronide; Desmethylalfentanil (AM14); Desmethylalfentanil Glucuronide (AM14 Glucuronide); AM1c (cyclosporine); AM1c-glucuronide (cyclosporine); N-(4-Hydroxyphenyl)Propanamide (AM5); N-(4-Hydroxyphenyl)Propanamide Glucuronide (AM5 Glucuronide); Desmethylnoralfentanil (AM6); Desmethylnoralfentanil Glucuronide (AM6 Glucuronide); Amiodarone; Carboxylamiodarone (M12); Carboxylamiodarone Glucuronide (M19); Amiodarone Glucuronide (M16); 4-Aminobenzoylglycine; 4-Aminobenzoylglycine Glucuronide; Oxidation Product Of M3 M6; Amantadine M6 Glucuronide; 7-Amino Nitrozepam; L-arabinose; Arbutin; L-arginine; Arsenobetaine; L-asparagine; L-aspartate; atorvastatin-acid; atorvastatin-acyl-glucuronide / G2; atorvastatin-ether-glucuronide -G1; atorvastatin-lactone; atorvastatin-lactone-ether-glucuronide / G3; (Bis-(P-Hydroxyphenyl)-Pyridyl-2-Methane; Bis-(P-Hydroxy-Phenyl)-Pyridyl-2-Methane Glucuronide; BILR 355; BILR M10; BILR M12; BILR M14; BILR M15; BILR M16; BILR M7; Bosentan; Bosentan Glucuronide; Biotin; benzoate; Benzoic Acid Glucuronide; calcium(2+); S-carboxy ibuprofen; S-carboxy ibuprofen glucuronide; Carbamazepine; Carbamazepine Glucuronide; Cadmium; CD6168; CD6168 Glucuronide; cellobiose.
Boundary reactions, extracellular space, both ways: L-cysteinylglycine; Chloramphenicol; Chloramphenicol 3-Glucuronide; Choline; Cholate; Choline sulfate; Citrate; Chloride; Celecoxib; Carboxycelecoxib; Carboxycelecoxib Glucuronide; Celecoxib Glucuronide; Clopidogrel Carboxylic Acid; Clopidogrel Acyl-Beta-D-Glucuronide; Carbon dioxide; Co2+; L-Carnitine; cerivastatin-M1; cerivastatin-M23; crotonobetaine; Cu2+; cerivastatin-M1-glucuronide; cerivastatin-M23-glucuronide; L-cysteine; Clonazepam; Deaminated Amiodarone (M5); Deaminated Amiodarone Glucuronide (M14); Diclofenac; Diclofenac Acyl Glucuronide; deoxycholic acid; Di-N-Desethylamiodarone (DDEA); Di-N-Desethylamiodarone Glucuronide Conjugate (DDEA_Glc); Desmethylastemizole; Desmethylastemozole Glucuronide; Gemcitabine; 2,2-Difluorodeoxyuridine; glycochenodeoxycholate; 1,4-Dihydroxy-2-naphthoate; Diacetyl; Digoxin; Digoxin 16-Glucuronide; Deleobuvir; Deleobuvir Glucuronide; 5-O-Desmethyl Donepezil; 6-O-Desmethyldonepezil; Donepezil Metabolite M11; Donepezil Metabolite M12; Donepezil Metabolite M13; Donepezil Metabolite M14; Donepezil Metabolite M9; Etravarine Dihydroxylated (M4, M5, M6); Etravarine Dihydroxylated Glucuronide; Dihydroxyvoriconazole; Dihydroxyvoriconazole Glucuronide; 2-deoxy-D-ribose; Dextrorphan; Dextrorphan O-Glucuronide; Efavirenz; Efavirenz Glucuronide; Eltrombopag; Eltrombopag Glucuronide (M2); Eltrombopag M3 (Glucuronide Conjugate); Eltrombopag M4 (Glucuronide Conjugate); Estradiol c; 17beta-estradiol 3-glucosiduronic acid; Estriol c; 16-Glucuronide-estriol; Estrone cytosol; estrone 3-glucosiduronic acid; Ethanol; Ezetimibe; Ezetimibe Glucuronide; Fe2+; Fe3+; Ferrichrome; Folate; Formate; D-Fructose; fluvastatin; fluvstatin-glucuronide; des-isopropyl-dihydro-fluvastatin-tetranor; des-isopropyl-dihydro-fluvastatin-tetranor-glucuronide; D-Galactose; galactitol; D-Glucosamine; gamma-butyrobetaine; glycocholate; glucuronide-conjugate of 3-methoxy-acetaminophen; D-glucose; D-glucuronate; L-glutamine; Galantamine; Galantamine Glucuronide; L-glutamate; Glycine; Glycyl-L-asparagine; Glycyl-L-aspartate; glycine betaine; Glycerol; Glycerol 3-phosphate; Gly-Cys; Glycyl-L-glutamine; Glycyl-L-glutamate; Glycylleucine; Glycyl-L-methionine; Glycylphenylalanine; Glycylproline; Glycyl-L-tyrosine; Gemfibrozil; Gemfibrozil 1-O-Beta-Glucuronide; Gemfibrozil M1 (4-Ring Hydroxylated Metabolite); Gemfibrozil M2 (Benzyl Alcohol Metabolite); Gemfibrozil M3 (Benzoic Acid Metabolite); M3 Glucuronide; M2 Glucuronide; M1 Glucuronide; glucuronide-thiomethyl-acetaminophen conjugate; proton; Water; Hydrogen sulfide; L-histidine; Hesperetin; Hesperetin 3,7-Diglucuronide; Hesperetin 3-O-Glucuronide (Aglycone Of Hesperidin); Hesperetin 3-O-Sulfate; Hesperetin 3-O-Glucuronide 7-Sulfate; Hesperetin 7-O-Glucuronide (Aglycone Of Hesperidin); Hesperetin 7-O-Sulfate; Hesperetin 7-O-Glucuronide 3-Sulfate; ibuprofen-S; ibuprofen acyl glucuronide; L-isoleucine; Indomethacin; Indomethacin Glucuronide; Indinavir; Indanyl Glucuronide M1; Isosorbide 5-Mononitrate; Isosorbide 5-Mononitrate 2-Beta-D-Glucuronide; potassium; Ketoprofen (2-(3-Benzoylphenyl)Propionic Acid); Ketoprofen Glucuronide; D-lactate; L-lactate; Lactose; L-leucine; Losartan-E3174/ losartan-M6; Losartan; Losartan-N1-glucuronide; Losartan-M4 (glucuronide derivative); Losartan-N2-glucuronide / Losartan-M7.
Boundary reactions, extracellular space, both ways: L-lysine; Maltose; Maltohexaose; maltotriose; D-Mannose; Midazolam; Midazolam Glucuronide; Midazolam-Glucuronide; D-Methionine; L-methionine; L-methionyl-L-alanine; L-methionine-R-sulfoxide; L-Methionine Sulfoxide; magnesium; Misonidazole; Misonidazole Glucuronide; Mn2+; D-Mannitol; Menaquinone 7; Menaquinone 8; Morphine; Morphine 3-Glucuronide; Morphine 6-Glucuronide; Metronidazole; Metronidazole Beta-D-Glucuronide; Sodium; Nicotinate; Nitrosochloramphenicol; Ammonium; Nisoldipine (M5); Nisoldipine (M5) Glucuronide; Norverapamil; Norverapamil Glucuronide; Nitrazepam, Benzalin, Neozepam; O2; O-Desmethylepigalantamine; O-Desmethylepigalantamine Glucuronide; O-Desmethylgalantamine; O-Desmethylgalantamine Glucuronide; Etravarine Monohydroxylated (M1, M2, M3); Etravarine Monohydroxylated Glucuronide (M7); P-Hydroxyphenobarbital; Phenobarbital O-Glucuronide; Ornithine; L-phenylalanine; Protoheme; p-hydroxyphenylpropionic acid; 3-(3-Hydroxyphenyl)Propionate Glucuronide; Phenacetin Glucuronide; hydrogenphosphate; (R)-Pantothenate; L-proline; Probenecid; Probenecid Acyl Beta-D-Glucuronide; Prontosil; Prontosil Glucuronide; Propranolol; Propranolol Glucuronide; Paroxetine Mi; Paroxetine Mii; Paroxetine Mii Glucuronide; Paroxetine Mi Glucuronide; Putrescine; pitavastatin; pitavastatin-glucuronide; pullulan (n=1200 repeat units, alpha-1,4 and alph-1,6 bounds); pravastatin; pravastatin glucuronide; Ubiquinone-8; R406; Lactam N-Glucuronide Of R406; R529; Glucuronide R529; Regorafenib; regorafenib-N-ß-glucuronide; Repaglinide; Repaglinide Acyl-Beta-D-Glucuronide; D-ribose; Riboflavin; SKF 104557 (N-Despropyl Ropinirole); SKF 104557 Carbamyl Glucuronide; SKF 96990; SKF 96990 Glucuronide; Hydroxy Ropinirole; SKF 89124 Glucuronide; rosuvastatin; rosuvastatin-glucuronide; Salicin; Sb-611855 (Intermediate Of M3); Sb_Y (Intermediate Of M4); D-glucitol; SCH 488128; SCH 57871; SCH 57871 Glucuronide; L-serine; Nw 1689 (N-Dealkylated Safinamide); Nw 1689 Acyl Glucuronide; Sulfathiazole; Sulfathiazole Glucuronide; simvastatin-acyl-glucuronide; 2-Sulfamoylacetylphenol; 2-Sulfamoylacetylphenol Glucuronide; simvastatin dihydroxy acid form; SN-38; SN38 glucuronide; sulfate; Spermidine; Sulfinpyrazone; Sulfinpyrazone Glucuronide; Sulfinpyrazone Sulfone; Sulfinpyrazone Sulfone Glucuronide; Sitagliptin; Sitagliptin M3 (Ether Glucuronide Conjugate Of A Hydroxylated Derivative); Sitagliptin M4 (N-Carbomyl Glucuronide Conjugate); Succinate; Sucrose; N-(2-Methyl-3-Chlorophenyl)-Anthranilic Acid; Taurine; taurocholate; taurochenodeoxycholate; Taurodeoxycholic acid; Troglitazone; Troglitazone Glucuronide; Thiamin; L-threonine; thiomethyl-sulphoxide-conjugate-acetaminophen; Tolfenamic Acid; Tolfenamic Acid 1A; Tolfenamic Acid 1B; Tolfenamic Acid 1X; Tolfenamic Acid 2; Tolfenamic Acid 2A; Tolfenamic Acid 3; Tolfenamic Acid 4; N-(2-Hydroxymethyl-3-Chlorophenyl)-Anthranilic Acid; N-(2-Hydroxymethyl-3-Chloro-4-Hydroxyphenyl)-Anthranilic Acid; N-(2-Formyl-3-Chlorophenyl) Anthranilic Acid; N-(2-Methyl-3- Chloro-4-Hydroxyphenyl)-Anthranilic Acid; Tolfenamic Acid M4A; N-(2-Methyl-3-Chloro-5-Hydroxyphenyl)-Anthranilic Acid; Tolfenamic Acid M5A; Tolfenamic Acid M5B; N-(2-Carboxy-3-Chlorophenyl)-Anthranilic Acid; N-(2-Methyl-3-Chloro-4-Metoxyphenyl)-Anthranilic Acid; Telmisartan; Telmisartan Glucuronide; thiomethyl-conjugate-acetaminophen; Tolcapone; Tolcapone N-Acetyl Amino Metabolite; Tolcapone N-Acetyl Amino Glucuronide.
Boundary reactions, extracellular space, both ways: Tolcapone Amine Derivative; Tolcapone Amine Glucuronide; Tolcapone 3-Beta-D-Glucuronide; Tempol 1-O-Glucuronide And 4-O-Glucoside; Tempol 4-O-Glucoside; Tempol 4-O-Glucuronide; Tempol Hydroxylamine; Trehalose; L-tryptophan; thiomethyl-sulphoxide-acetaminophen-glucuronide; L-tyrosine; uracil; Urea; L-valine; Xanthine; Zinc.

Genes: SAG0012_RS0104005, SAG0012_RS0109045, SAG0012_RS0107385, SAG0012_RS0110570, SAG0012_RS0102370, SAG0012_RS0111735, SAG0012_RS0108950, WP_000609586.1, WP_000807039.1, WP_001147541.1, SAG0012_RS0104845, SAG0012_RS0100830, SAG0012_RS0108955, WP_000221690.1, SAG0012_RS0104960, SAG0012_RS0108825, SAG0012_RS0102235, SAG0012_RS0109155, gyrA, SAG0012_RS0103695, SAG0012_RS0100835, SAG0012_RS0101465, WP_000246611.1, SAG0012_RS0107660, WP_000734869.1, WP_000196870.1, SAG0012_RS0105785, QOR44_RS03030, WP_000134199.1, SAG0012_RS0104665, dnaA, SAG0012_RS0104965, SAG0012_RS0110120, SAG0012_RS0111145, SAG0012_RS0106490, SAG0012_RS0103405, SAG0012_RS0106530, SAG0012_RS0103380, SAG0012_RS0107380, fmt, SAG0012_RS0105075, SAG0012_RS0109250, SAG0012_RS0109365, SAG0012_RS0110665, SAG0012_RS0103130, SAG0012_RS0106520, SAG0012_RS0106565, SAG0012_RS0108600, SAG0012_RS0106575, SAG0012_RS0111220, SAG0012_RS0103910, SAG0012_RS0106610, SAG0012_RS0106570, SAG0012_RS0106585, SAG0012_RS0106495, SAG0012_RS0105020, SAG0012_RS0102505, SAG0012_RS0110090, SAG0012_RS0110745, SAG0012_RS0109115, SAG0012_RS0103140, SAG0012_RS0106540, SAG0012_RS0111000, SAG0012_RS0102510, SAG0012_RS0104840, SAG0012_RS0111355, SAG0012_RS0107965, SAG0012_RS0101935, SAG0012_RS0108610, SAG0012_RS0106500, SAG0012_RS0104900, SAG0012_RS0102480, SAG0012_RS0111360, SAG0012_RS0101360, SAG0012_RS0106580, SAG0012_RS0102500, SAG0012_RS0105775, SAG0012_RS0106525, SAG0012_RS0106505, SAG0012_RS0104265, SAG0012_RS0109480, SAG0012_RS0109980, SAG0012_RS0109485, SAG0012_RS0110230, SAG0012_RS0102645, SAG0012_RS0110755, SAG0012_RS0103900, SAG0012_RS0106625, SAG0012_RS0106545, SAG0012_RS0103445, SAG0012_RS0101355, SAG0012_RS0103645, SAG0012_RS0106535, SAG0012_RS0105210, SAG0012_RS0106555, SAG0012_RS0109265, SAG0012_RS0109560, SAG0012_RS0106560, SAG0012_RS0104195, SAG0012_RS0106510, SAG0012_RS0106515, SAG0012_RS0106615, SAG0012_RS0108605, SAG0012_RS0103440, SAG0012_RS0106110, SAG0012_RS0106590, SAG0012_RS0100785, SAG0012_RS0106550, SAG0012_RS0104850, SAG0012_RS0106620, WP_000754611.1, SAG0012_RS0100470, SAG0012_RS0107225, SAG0012_RS0107230, rpoD, SAG0012_RS0105790, SAG0012_RS0106780, SAG0012_RS0109175, SAG0012_RS0104165, SAG0012_RS0109160, SAG0012_RS0104100, SAG0012_RS0109180